Transport, extracellular in Homo sapiens (part 53 of 94)
Subsystem of Male whole body metabolic reconstruction, Harvetta. (Digital-Metabolic-Twin-Centre/gpuGEM), a genome-scale metabolic model of Homo sapiens. It holds 17797 reactions and 281 genes.

- Glucosamine [extracellular space] ⇌ Glucosamine [cytosol]. Glucosamine Transport (Uniport), encoded by SLC2A1 or SLC2A4 or SLC2A2. MetaNetX MNXR100035.
- D-Glucose [endoplasmic reticulum] → D-Glucose [extracellular space]. Glucose Transport via Membrane Vesicle, no gene assigned. MetaNetX MNXR100188.
- D-Glucose [extracellular space] ⇌ D-Glucose [cytosol]. Glucose Transport (Uniport) (EC 3.2.1.50), encoded by SLC2A11 or SLC2A4 or SLC2A9 or SLC2A12 or SLC2A1 or SLC2A6 or SLC2A8 or SLC2A2 or SLC2A7 or SLC2A9 or SLC2A14 or SLC2A3 or SLC2A10.
- Sodium [extracellular space] + D-Glucose [extracellular space] ⇌ Sodium [cytosol] + D-Glucose [cytosol]. Glucose Transport via Sodium Symport, encoded by SLC5A11 or SLC5A3 or SLC5A2 or SLC5A10 or SLC5A12 or SLC5A9. MetaNetX MNXR100240.
- Hydrogen peroxide [extracellular space] ⇌ Hydrogen peroxide [cytosol]. Hydrogen Peroxide Transport via Diffusion, no gene assigned. MetaNetX MNXR98640.
- Sodium [extracellular space] + L-Histidine [extracellular space] → Sodium [cytosol] + L-Histidine [cytosol]. L-Histidine Transport in via Sodium Symport, encoded by SLC6A14 or SLC38A2. MetaNetX MNXR100646.
- Citrulline [cytosol] + L-Histidine [extracellular space] ⇌ L-Histidine [cytosol] + Citrulline [extracellular space]. Y+Lat2 Utilized Transport, encoded by SLC7A6. MetaNetX MNXR105613.
- Citrulline [cytosol] ⇌ Citrulline [extracellular space]. Amino Acid-Polyamine-Organocation (Apc) Tcdb:2.A.3.3.2, encoded by SLC7A2. MetaNetX MNXR96735.
- Citrulline [cytosol] + Ornithine [extracellular space] ⇌ Ornithine [cytosol] + Citrulline [extracellular space]. Amino Acid-Polyamine-Organocation (Apc) Tcdb:2.A.3.8.15, encoded by SLC7A9. MetaNetX MNXR105405.
- L-Arginine [extracellular space] + Citrulline [cytosol] ⇌ L-Arginine [cytosol] + Citrulline [extracellular space]. Y+Lat2 Utilized Transport, encoded by SLC7A6. MetaNetX MNXR105611.
- L-Arginine [extracellular space] ⇌ L-Arginine [cytosol]. L-Arginine Transport via Diffusion, encoded by SLC7A1 or SLC7A2 or SLC7A3.
- Ornithine [cytosol] + L-Lysine [extracellular space] ⇌ L-Lysine [cytosol] + Ornithine [extracellular space]. Y+Lat2 Utilized Transport, encoded by SLC7A6. MetaNetX MNXR105607.
- Ornithine [extracellular space] → Ornithine [cytosol]. Ornithine Transport via Diffusion (Extracellular to Cytosol) (EC 1.8.1.4), encoded by SLC7A2 or SLC7A1 or SLC7A3.
- Hydrogen Ion [cytosol] + 2 Sodium [extracellular space] + L-Histidine [extracellular space] ⇌ Hydrogen Ion [extracellular space] + 2 Sodium [cytosol] + L-Histidine [cytosol]. "Histidine Transport (Na, H Coupled)", encoded by SLC38A3. MetaNetX MNXR100648.
- Hydrogen Ion [extracellular space] + Acetic acid [extracellular space] ⇌ Hydrogen Ion [cytosol] + Acetic acid [cytosol]. Acetate Reversible Transport via Proton Symport, no gene assigned. MetaNetX MNXR95429.
- Acetic acid [cytosol] + Pyruvic acid [extracellular space] ⇌ Pyruvic acid [cytosol] + Acetic acid [extracellular space]. Major Facilitator (Mfs) Tcdb:2.A.1.13.1, encoded by SLC16A1. MetaNetX MNXR105996.
- Acetic acid [extracellular space] + L-Lactic acid [cytosol] ⇌ Acetic acid [cytosol] + L-Lactic acid [extracellular space]. Major Facilitator (Mfs) Tcdb:2.A.1.13.1, encoded by SLC16A1. MetaNetX MNXR106014.
- Hydrogen Ion [extracellular space] + L-Lactic acid [extracellular space] ⇌ Hydrogen Ion [cytosol] + L-Lactic acid [cytosol]. L-Lactate Reversible Transport via Proton Symport, encoded by SLC16A7 or SLC16A8 or SLC16A1 or SLC16A3 or BSG. MetaNetX MNXR101277.
- Hydrogen Ion [cytosol] + Potassium [extracellular space] ⇌ Hydrogen Ion [extracellular space] + Potassium [cytosol]. K Transport, no gene assigned.
- Hydrogen Ion [extracellular space] + 3 Sodium [extracellular space] + Potassium [cytosol] + L-Glutamic acid [extracellular space] → Hydrogen Ion [cytosol] + 3 Sodium [cytosol] + L-Glutamic acid [cytosol] + Potassium [extracellular space]. "Glutamate Transport via Na, H Symport And K Antiport", encoded by SLC1A6 or SLC1A1 or SLC1A3 or SLC1A2 or SLC1A7. MetaNetX MNXR100302.
- Hydrogen Ion [extracellular space] + Ureidopropionic acid [extracellular space] ⇌ Hydrogen Ion [cytosol] + Ureidopropionic acid [cytosol]. Transport of 3-Ureidopropionate, no gene assigned.
- 2 Sodium [extracellular space] + Chloride ion [extracellular space] + Ureidopropionic acid [extracellular space] ⇌ 2 Sodium [cytosol] + Chloride ion [cytosol] + Ureidopropionic acid [cytosol]. Transport of 3-Ureidopropionate, no gene assigned.
- 2 Sodium [extracellular space] + Glycine [extracellular space] + Chloride ion [extracellular space] ⇌ 2 Sodium [cytosol] + Glycine [cytosol] + Chloride ion [cytosol]. "Transport of Glycine via Sodium And Chloride Symport (2:1:1), Reversible", encoded by SLC6A9 or SLC6A9.
- Hydrogen carbonate [extracellular space] + Chloride ion [cytosol] ⇌ Hydrogen carbonate [cytosol] + Chloride ion [extracellular space]. Bicarbonate Transport (Cl-/Hco3- Exchange), encoded by SLC4A2 or SLC4A9 or SLC4A1 or SLC4A3 or SLC4A3. MetaNetX MNXR100574.
- 3 Sodium [extracellular space] + Glycine [extracellular space] + Chloride ion [extracellular space] ⇌ 3 Sodium [cytosol] + Glycine [cytosol] + Chloride ion [cytosol]. Glycine Reversible Transport via Sodium And Chloride Symport (3:1:1), encoded by SLC6A5.
- Chloride ion [cytosol] + 2 Sulfate [extracellular space] → Chloride ion [extracellular space] + 2 Sulfate [cytosol]. Sulfate Transport via Chloride Antiport (2:1), encoded by SLC26A6 or SLC26A6 or SLC26A6. MetaNetX MNXR104462.
- 2 Sodium [extracellular space] + Chloride ion [extracellular space] + L-Proline [extracellular space] → 2 Sodium [cytosol] + Chloride ion [cytosol] + L-Proline [cytosol]. Transport of L-Proline by the Apical Imino Amino Acid Transporters, encoded by SLC6A20 and CLTRN. MetaNetX MNXR103192.
- Chloride ion [cytosol] ⇌ Chloride ion [extracellular space]. Chloride Transport by Cftr, encoded by CFTR.
- L-Glutamine [extracellular space] + L-Proline [cytosol] ⇌ L-Glutamine [cytosol] + L-Proline [extracellular space]. Amino Acid-Polyamine-Organocation (Apc) Tcdb:2.A.3.8.1, encoded by SLC7A5. MetaNetX MNXR105534.
- L-Glutamine [extracellular space] + L-Methionine [cytosol] ⇌ L-Glutamine [cytosol] + L-Methionine [extracellular space]. Amino Acid-Polyamine-Organocation (Apc) Tcdb:2.A.3.8.1, encoded by SLC7A5. MetaNetX MNXR105529.
- Hydrogen Ion [cytosol] + 2 Sodium [extracellular space] + L-Glutamine [extracellular space] ⇌ Hydrogen Ion [extracellular space] + 2 Sodium [cytosol] + L-Glutamine [cytosol]. "Glutamine Transport (Na, H Coupled)", encoded by SLC38A5 or SLC38A3. MetaNetX MNXR100263.
- L-Glutamine [cytosol] + L-Serine [extracellular space] ⇌ L-Glutamine [extracellular space] + L-Serine [cytosol]. L-Serine/Glutamine Reversible Antiport, encoded by SLC7A10 and SLC3A2. MetaNetX MNXR104341.
- Sodium [extracellular space] + L-Glutamine [extracellular space] + L-Serine [cytosol] → Sodium [cytosol] + L-Glutamine [cytosol] + L-Serine [extracellular space]. L-Serine/L-Glutamine Na-Dependent Exchange (Gln-L In), encoded by SLC1A5. MetaNetX MNXR100251.
- L-Glutamine [cytosol] + Glycine [extracellular space] ⇌ L-Glutamine [extracellular space] + Glycine [cytosol]. Amino Acid-Polyamine-Organocation (Apc) Tcdb:2.A.3.8.1, encoded by SLC7A5. MetaNetX MNXR105505.
- Sodium [extracellular space] + L-Glutamine [extracellular space] → Sodium [cytosol] + L-Glutamine [cytosol]. "Transport of L-Glutamine via Sodium Symport, Reversible", encoded by SLC38A1 or SLC6A14 or SLC38A2 or SLC38A4 or (SLC6A19 and CLTRN) or (SLC6A19 and ACE2). MetaNetX MNXR100261.
- L-Asparagine [cytosol] + L-Glutamine [extracellular space] ⇌ L-Asparagine [extracellular space] + L-Glutamine [cytosol]. Amino Acid-Polyamine-Organocation (Apc) Tcdb:2.A.3.8.1, encoded by SLC7A5. MetaNetX MNXR105535.
- Sodium [extracellular space] + L-Asparagine [extracellular space] → Sodium [cytosol] + L-Asparagine [cytosol]. L-Asparagine Transport in via Sodium Symport, encoded by SLC38A1 or SLC6A14 or SLC38A2 or SLC38A4 or (SLC6A19 and CLTRN) or (SLC6A19 and ACE2). MetaNetX MNXR96057.
- L-Asparagine [cytosol] + L-Phenylalanine [extracellular space] ⇌ L-Asparagine [extracellular space] + L-Phenylalanine [cytosol]. Amino Acid-Polyamine-Organocation (Apc) Tcdb:2.A.3.8.1, encoded by SLC7A5.
- L-Asparagine [extracellular space] ⇌ L-Asparagine [cytosol]. Major Facilitator (Mfs) Tcdb:2.A.1.44.1, encoded by SLC43A1. MetaNetX MNXR96069.
- L-Phenylalanine [extracellular space] ⇌ L-Phenylalanine [cytosol]. Transport of L-Phenylalanine via Diffusion, encoded by SLC16A10 or SLC43A2 or SLC43A1. MetaNetX MNXR102637.
- L-Serine [extracellular space] + L-Phenylalanine [cytosol] ⇌ L-Serine [cytosol] + L-Phenylalanine [extracellular space]. Amino Acid-Polyamine-Organocation (Apc) Tcdb:2.A.3.8.1, encoded by SLC7A5. MetaNetX MNXR105541.
- Sodium [extracellular space] + L-Serine [cytosol] + L-Phenylalanine [extracellular space] → Sodium [cytosol] + L-Serine [extracellular space] + L-Phenylalanine [cytosol]. Y+Lat2 Utilized Transport, encoded by SLC7A6. MetaNetX MNXR105692.
- L-Threonine [cytosol] + L-Phenylalanine [extracellular space] ⇌ L-Threonine [extracellular space] + L-Phenylalanine [cytosol]. Amino Acid-Polyamine-Organocation (Apc) Tcdb:2.A.3.8.1, encoded by SLC7A5.
- Sodium [extracellular space] + L-Threonine [extracellular space] → Sodium [cytosol] + L-Threonine [cytosol]. L-Threonine via Sodium Symport, encoded by SLC6A14 or SLC38A1 or SLC38A2 or (SLC6A19 and CLTRN) or (SLC6A19 and ACE2). MetaNetX MNXR104842.
- L-Threonine [cytosol] + L-Valine [extracellular space] ⇌ L-Threonine [extracellular space] + L-Valine [cytosol]. Amino Acid-Polyamine-Organocation (Apc) Tcdb:2.A.3.8.1, encoded by SLC7A5. MetaNetX MNXR105601.
- Glycine [cytosol] + L-Threonine [extracellular space] ⇌ Glycine [extracellular space] + L-Threonine [cytosol]. L-Threonine/Glycine Reversible Antiport, encoded by SLC7A10 and SLC3A2. MetaNetX MNXR104841.
- Sodium [extracellular space] + Glycine [extracellular space] → Sodium [cytosol] + Glycine [cytosol]. Transport of Glycine via Sodium Symport, encoded by SLC38A1 or SLC6A14 or SLC38A2 or SLC38A4 or (SLC6A19 and CLTRN) or (SLC6A19 and ACE2). MetaNetX MNXR100351.
- Glycine [cytosol] + L-Arginine [extracellular space] → Glycine [extracellular space] + L-Arginine [cytosol]. Amino Acid-Polyamine-Organocation (Apc) Tcdb:2.A.3.8.15, encoded by SLC7A9. MetaNetX MNXR105919.
- Hydrogen Ion [cytosol] + Sodium [extracellular space] + Glycine [extracellular space] ⇌ Hydrogen Ion [extracellular space] + Sodium [cytosol] + Glycine [cytosol]. Transport of Glycine with Symport of Sodium And Antiport of Proton by Snat5 Transporter, encoded by SLC38A5. MetaNetX MNXR100363.
- H2O + L-Prolinylglycine ⇌ Glycine + L-Proline in the cytosol. Hydrolysis of Glycylproline, encoded by PEPD.
- H2O + Glycylproline ⇌ Glycine + L-Proline in the cytosol. Hydrolysis of Prolylglycine (EC 3.4.13.18), encoded by PEPD. MetaNetX MNXR100360.
- Hydrogen Ion [extracellular space] + Glycine [extracellular space] ⇌ Hydrogen Ion [cytosol] + Glycine [cytosol]. Glycine Reversible Transport via Proton Symport, encoded by SLC36A2 or SLC36A1. MetaNetX MNXR100368.
- 2 Hydrogen Ion [cytosol] + 5-Aminolevulinic acid [cytosol] ⇌ 2 Hydrogen Ion [extracellular space] + 5-Aminolevulinic acid [extracellular space]. "Transport of 5-Amino-4-Oxopentanoate, Proton Symport", no gene assigned.
- Hydrogen Ion [extracellular space] + N-Acetylneuraminic acid [extracellular space] → Hydrogen Ion [cytosol] + N-Acetylneuraminic acid [cytosol]. N-Acetylneuraminate Proton Symport, no gene assigned. MetaNetX MNXR95291.
- Hydrogen Ion [extracellular space] + Sodium [cytosol] ⇌ Hydrogen Ion [cytosol] + Sodium [extracellular space]. Sodium Proton Antiporter (H:Na Is 1:1), encoded by SLC9A7 or SLC9A8. MetaNetX MNXR101803.
- Hydrogen Ion [extracellular space] + Phosphate [extracellular space] ⇌ Hydrogen Ion [cytosol] + Phosphate [cytosol]. Transport of Orthophosphate (EC 3.2.1.18), no gene assigned. MetaNetX MNXR4295.
- Hydrogen Ion [extracellular space] + Pyruvic acid [extracellular space] ⇌ Hydrogen Ion [cytosol] + Pyruvic acid [cytosol]. Transport of Pyruvate Reversible via Proton Symport, encoded by SLC16A3 or SLC16A7 or SLC16A1.
- Hydrogen Ion [extracellular space] + Serotonin [extracellular space] ⇌ Hydrogen Ion [cytosol] + Serotonin [cytosol]. Serotonin Transport by Ent4, encoded by SLC29A4.
- Hydrogen Ion [extracellular space] ⇌ Hydrogen Ion [cytosol]. Proton Diffusion, no gene assigned.
- Hydrogen Ion [extracellular space] + Acetoacetic acid [extracellular space] ⇌ Hydrogen Ion [cytosol] + Acetoacetic acid [cytosol]. Acetoacetate Transport via Proton Symport, encoded by SLC16A1. MetaNetX MNXR95207.
- Acetoacetic acid [cytosol] + All-trans-retinoic acid [extracellular space] ⇌ All-trans-retinoic acid [cytosol] + Acetoacetic acid [extracellular space]. Major Facilitator (Mfs) Tcdb:2.A.1.13.1, encoded by SLC16A1. MetaNetX MNXR105986.
- All-trans-retinoic acid [cytosol] ⇌ All-trans-retinoic acid [extracellular space]. Retinoic Acid Transport, no gene assigned. MetaNetX MNXR103426.
- All-trans-retinoic acid [cytosol] + L-Lactic acid [extracellular space] ⇌ All-trans-retinoic acid [extracellular space] + L-Lactic acid [cytosol]. Major Facilitator (Mfs) Tcdb:2.A.1.13.1, encoded by SLC16A1. MetaNetX MNXR106030.
- Hydrogen Ion [extracellular space] + Folic acid [extracellular space] ⇌ Hydrogen Ion [cytosol] + Folic acid [cytosol]. Transport of Folate, encoded by SLC46A1.
- 2 Sodium [extracellular space] + 2 Potassium [cytosol] + Serotonin [extracellular space] ⇌ 2 Sodium [cytosol] + Serotonin [cytosol] + 2 Potassium [extracellular space]. Seratonin Reversible Transport in via Sodium Symport/Potassium Antiport (1:2), encoded by SLC6A4.
- H2O [cytosol] + ATP [cytosol] + Sodium [cytosol] + Potassium [extracellular space] → Hydrogen Ion [cytosol] + ADP [cytosol] + Phosphate [cytosol] + Sodium [extracellular space] + Potassium [cytosol]. Na+/K+ Exchanging ATPase (EC 3.6.3.9), encoded by (ATP1B1 and ATP1A3) or (ATP1A2 and ATP1B4) or (ATP1B3 and ATP1A1) or (ATP1B1 and ATP1A4) or (ATP1B2 and ATP1A3) or (ATP1B2 and ATP1A1) or (ATP1B2 and ATP1A2) or (ATP1B1 and ATP1A1) or (ATP1B4 and ATP1A1) or (ATP1A4 and ATP1B4) or (ATP1B1 and ATP1A2).
- Propionic acid [cytosol] + Pyruvic acid [extracellular space] ⇌ Pyruvic acid [cytosol] + Propionic acid [extracellular space]. Major Facilitator (Mfs) Tcdb:2.A.1.13.1, encoded by SLC16A1. MetaNetX MNXR105998.
- 2 Hydrogen Ion [extracellular space] + Sulfate [extracellular space] → 2 Hydrogen Ion [cytosol] + Sulfate [cytosol]. HMR_9590 (EC 2.8.2.-), encoded by SLC26A1 or SLC26A2.
- 2 Sodium [extracellular space] + Sulfate [extracellular space] ⇌ 2 Sodium [cytosol] + Sulfate [cytosol]. Sulfate Transport via Sodium Symport, encoded by SLC13A4. MetaNetX MNXR104467.
- Sulfate [cytosol] + 5-Hydroxyindoleacetic acid [extracellular space] ⇌ 5-Hydroxyindoleacetic acid [cytosol] + Sulfate [extracellular space]. Transport of 5-Hydroxyindoleacetate, encoded by SLC4A1.
- Sulfate [extracellular space] + Methylmalonic acid [cytosol] ⇌ Sulfate [cytosol] + Methylmalonic acid [extracellular space]. "Transport of Methylmalonate, Antiport with Sulphate", no gene assigned.
- Methylmalonic acid [cytosol] + Sulfite [extracellular space] ⇌ Sulfite [cytosol] + Methylmalonic acid [extracellular space]. "Transport of Methylmalonate, Antiport with Sulphite", no gene assigned.
- Sodium [cytosol] + Sulfite [cytosol] ⇌ Sodium [extracellular space] + Sulfite [extracellular space]. HMR_3951 (EC 3.1.1.13), no gene assigned.
- NAD + L-Proline → 2 Hydrogen Ion + NADH + 1-Pyrroline-5-Carboxylate in the cytosol. L-ProlineNAD+ 5-Oxidoreductase (EC 1.5.1.2, 1.5.99.8), encoded by PRODH2. KEGG R01248; MetaNetX MNXR102303.
- L-Proline [extracellular space] ⇌ L-Proline [cytosol]. Transport of Proline via Pat4, encoded by SLC36A4. MetaNetX MNXR4457.
- L-Threonine [extracellular space] ⇌ L-Threonine [cytosol]. Major Facilitator (Mfs) Tcdb:2.A.1.44.1, encoded by SLC43A1. MetaNetX MNXR104852.
- L-Valine [extracellular space] ⇌ L-Valine [cytosol]. L-Valine Transport via Diffusion (Extracellular to Cytosol), encoded by SLC43A1 or SLC43A2. MetaNetX MNXR105190.
- Sodium [extracellular space] + L-Serine [extracellular space] → Sodium [cytosol] + L-Serine [cytosol]. L-Serine via Sodium Symport, encoded by SLC38A1 or SLC6A14 or SLC38A2 or SLC38A4 or (SLC6A19 and CLTRN) or (SLC6A19 and ACE2). MetaNetX MNXR104346.
- L-Serine [extracellular space] + L-Tryptophan [cytosol] ⇌ L-Serine [cytosol] + L-Tryptophan [extracellular space]. Amino Acid-Polyamine-Organocation (Apc) Tcdb:2.A.3.8.1, encoded by SLC7A5. MetaNetX MNXR105540.
- Sodium [extracellular space] + L-Serine [cytosol] + L-Valine [extracellular space] → Sodium [cytosol] + L-Serine [extracellular space] + L-Valine [cytosol]. Y+Lat2 Utilized Transport, encoded by SLC7A6. MetaNetX MNXR105772.
- L-Cysteine [cytosol] + L-Serine [extracellular space] ⇌ L-Cysteine [extracellular space] + L-Serine [cytosol]. Amino Acid-Polyamine-Organocation (Apc) Tcdb:2.A.3.8.1, encoded by SLC7A5. MetaNetX MNXR105543.
- Sodium [extracellular space] + L-Cysteine [extracellular space] → Sodium [cytosol] + L-Cysteine [cytosol]. "Transport of L-Cysteine via Sodium Symport, Reversible", encoded by SLC6A14 or SLC38A2 or (SLC6A19 and CLTRN) or (SLC6A19 and ACE2). MetaNetX MNXR97028.
- L-Cysteine [extracellular space] ⇌ L-Cysteine [cytosol]. Transport of L-Cysteine via Diffusion, encoded by SLC43A2. MetaNetX MNXR97029.
- L-Serine [cytosol] + L-Arginine [extracellular space] → L-Serine [extracellular space] + L-Arginine [cytosol]. Amino Acid-Polyamine-Organocation (Apc) Tcdb:2.A.3.8.15, encoded by SLC7A9. MetaNetX MNXR105922.
- L-Serine [extracellular space] ⇌ L-Serine [cytosol]. Major Facilitator (Mfs) Tcdb:2.A.1.44.1, encoded by SLC43A1. MetaNetX MNXR104354.
- L-Tryptophan [extracellular space] ⇌ L-Tryptophan [cytosol]. L-Tryptophan Transport, encoded by SLC6A14 or (SLC6A19 and CLTRN) or (SLC6A19 and ACE2). MetaNetX MNXR104949.
- L-Glutamine [extracellular space] ⇌ L-Glutamine [cytosol]. Major Facilitator (Mfs) Tcdb:2.A.1.44.1, encoded by SLC43A1. MetaNetX MNXR2708.
- Sodium [extracellular space] + L-Methionine [extracellular space] → Sodium [cytosol] + L-Methionine [cytosol]. L-Methionine Transport in via Sodium Symport, encoded by SLC38A1 or SLC6A14 or SLC38A2 or SLC22A5 or (SLC6A19 and CLTRN) or (SLC6A19 and ACE2). MetaNetX MNXR101492.
- L-Methionine [extracellular space] ⇌ L-Methionine [cytosol]. L-Methionine Transport via Diffusion (Extracellular to Cytosol), encoded by SLC43A1 or SLC43A2. MetaNetX MNXR101493.
- Sodium [extracellular space] + L-Proline [extracellular space] → Sodium [cytosol] + L-Proline [cytosol]. Na+/Proline-L Symporter, encoded by SLC38A4 or SLC38A1 or SLC38A2 or (SLC6A19 and CLTRN) or (SLC6A19 and ACE2). MetaNetX MNXR103197.
- Hydrogen carbonate [cytosol] + Cholic acid [extracellular space] ⇌ Hydrogen carbonate [extracellular space] + Cholic acid [cytosol]. Cholate Transport via Bicarbonate Antiport, encoded by SLCO1A2 or SLCO1B1. MetaNetX MNXR96694.
- Hydrogen carbonate [cytosol] + 17-beta-Estradiol-3-glucuronide [extracellular space] ⇌ Hydrogen carbonate [extracellular space] + 17-beta-Estradiol-3-glucuronide [cytosol]. Estradiol Glucuronide Transport via Bicarbonate Antiport, encoded by SLCO1B3 or SLCO4A1 or SLCO1B1 or SLCO1A2 or SLCO1C1. MetaNetX MNXR97952.
- H2O [cytosol] + ATP [cytosol] + 17-beta-Estradiol-3-glucuronide [cytosol] → Hydrogen Ion [cytosol] + ADP [cytosol] + Phosphate [cytosol] + 17-beta-Estradiol-3-glucuronide [extracellular space]. 17-Beta-D-Glucuronide Transport (ATP-Dependent), encoded by ABCC4. MetaNetX MNXR97953.
- H2O [cytosol] + ATP [cytosol] + 17-beta-Estradiol-3-glucuronide [extracellular space] → Hydrogen Ion [cytosol] + ADP [cytosol] + Phosphate [cytosol] + 17-beta-Estradiol-3-glucuronide [cytosol]. 17Beta-Estradiol 3-Glucosiduronic Acid Transport by ABCa8, encoded by ABCA8.
- Hydrogen carbonate [cytosol] + Taurocholic acid [extracellular space] ⇌ Hydrogen carbonate [extracellular space] + Taurocholic acid [cytosol]. Taurocholate Transport via Bicarbonate Antiport, encoded by SLCO4A1 or SLCO1A2 or SLCO1B3 or SLCO1B1. MetaNetX MNXR104742.
- Hydrogen carbonate [cytosol] + Liothyronine [extracellular space] ⇌ Hydrogen carbonate [extracellular space] + Liothyronine [cytosol]. T3 Transport via Bicarbonate Antiport, encoded by SLCO1B3 or SLCO4A1 or SLCO1B1 or SLCO1A2 or SLCO1C1. MetaNetX MNXR104938.
- Hydrogen carbonate [cytosol] + Bilirubin [extracellular space] + Glutathione [cytosol] ⇌ Hydrogen carbonate [extracellular space] + Bilirubin [cytosol] + Glutathione [extracellular space]. Resistance-Nodulation-Cell Division (Rnd) Tcdb:2.A.60.1.14, encoded by SLCO1A2. MetaNetX MNXR106090.
- Hydrogen carbonate [cytosol] + Glutathione [cytosol] + Liothyronine [extracellular space] ⇌ Hydrogen carbonate [extracellular space] + Glutathione [extracellular space] + Liothyronine [cytosol]. Resistance-Nodulation-Cell Division (Rnd) Tcdb:2.A.60.1.14, encoded by SLCO1A2. MetaNetX MNXR106092.
- Hydrogen carbonate [cytosol] + Glutathione [cytosol] + Leukotriene A4 [extracellular space] ⇌ Hydrogen carbonate [extracellular space] + Leukotriene A4 [cytosol] + Glutathione [extracellular space]. Resistance-Nodulation-Cell Division (Rnd) Tcdb:2.A.60.1.2, encoded by SLCO2A1. MetaNetX MNXR106213.
- Hydrogen carbonate [cytosol] + Glutathione [cytosol] + Leukotriene B4 [extracellular space] ⇌ Hydrogen carbonate [extracellular space] + Glutathione [extracellular space] + Leukotriene B4 [cytosol]. Resistance-Nodulation-Cell Division (Rnd) Tcdb:2.A.60.1.2, encoded by SLCO2A1. MetaNetX MNXR106214.
- Hydrogen carbonate [extracellular space] + Sodium [extracellular space] ⇌ Hydrogen carbonate [cytosol] + Sodium [cytosol]. Bicarbonate Transport (Na/Hco3 Symport), encoded by SLC4A7. MetaNetX MNXR100485.
- L-Histidine [extracellular space] ⇌ L-Histidine [cytosol]. L-Histidine Transport via Diffusion (Extracellular to Cytosol), encoded by SLC38A4. MetaNetX MNXR100649.
- Heparan Sulfate Proteoglycan [Golgi apparatus] → Heparan Sulfate Proteoglycan [extracellular space]. "Heparan Sulfate Transport, Golgi to Extracellular", no gene assigned. MetaNetX MNXR100739.
- L-Isoleucine [extracellular space] ⇌ L-Isoleucine [cytosol]. Transport of L-Isoleucine via Diffusion, encoded by SLC43A1 or SLC43A2. MetaNetX MNXR100824.
- Keratan Sulfate Ii (Core 2-Linked) [Golgi apparatus] → Keratan Sulfate Ii (Core 2-Linked) [extracellular space]. "Keratan Sulfate Ii (Core2) Transport, Golgi to Extracellular", no gene assigned. MetaNetX MNXR100943.
- L-Leucine [extracellular space] ⇌ L-Leucine [cytosol]. Transport of L-Leucine via Diffusion, encoded by SLC43A1 or SLC43A2. MetaNetX MNXR101057.
- Linoleic acid [extracellular space] ⇌ Linoleic acid [cytosol]. Linoleic Acid (N-C18:2) Transport in via Diffusion, encoded by SLC27A5. MetaNetX MNXR101107.
- Alpha-Linolenic acid [extracellular space] ⇌ Alpha-Linolenic acid [cytosol]. Fatty Acid Transport via Diffusion, encoded by SLC27A5. MetaNetX MNXR101110.
- 1-Acyl-Sn-Glycero-3-Phosphocholine [extracellular space] ⇌ 1-Acyl-Sn-Glycero-3-Phosphocholine [cytosol]. Lysophosphatidylcholine Transport, no gene assigned. MetaNetX MNXR101130.
- L-Lysine [extracellular space] → L-Lysine [cytosol]. Transport of L-Lysine via Diffusion, encoded by SLC7A1 or SLC7A2 or SLC38A4 or SLC7A3.
- Sodium [cytosol] + Ammonia [extracellular space] ⇌ Ammonia [cytosol] + Sodium [extracellular space]. Sodium/Ammonium Proton Antiporter, encoded by SLC9A1 or SLC9A3 or SLC9A2. MetaNetX MNXR101916.
- Superoxide [cytosol] ⇌ Superoxide [extracellular space]. "Transport of peroxide Anion via Diffusion, Extracellular", no gene assigned. MetaNetX MNXR102089.
- Phosphatidylethanolamine [extracellular space] ⇌ Phosphatidylethanolamine [cytosol]. Phosphatidylethanolamine Transport, no gene assigned. MetaNetX MNXR102505.
- Phosphatidylserine [extracellular space] ⇌ Phosphatidylserine [cytosol]. Transport of Phosphatidylserine, no gene assigned. MetaNetX MNXR103316.
- R Total 2 Position [extracellular space] ⇌ R Total 2 Position [cytosol]. Rtotal2 Transport, no gene assigned. MetaNetX MNXR104102.
- Stearidonic acid [extracellular space] ⇌ Stearidonic acid [cytosol]. Fatty Acid Transport via Diffusion, no gene assigned. MetaNetX MNXR104604.
- 2 Sodium [extracellular space] + Succinic acid [extracellular space] ⇌ 2 Sodium [cytosol] + Succinic acid [cytosol]. Succinate Transport via Sodium Symport, encoded by SLC13A2. MetaNetX MNXR104624.
- Triglyceride [extracellular space] ⇌ Triglyceride [cytosol]. Triacylglycerol Transport, no gene assigned. MetaNetX MNXR104712.
- Eicosapentaenoic acid [extracellular space] ⇌ Eicosapentaenoic acid [cytosol]. Fatty Acid Transport via Diffusion, no gene assigned. MetaNetX MNXR104905.
- Testosterone [extracellular space] ⇌ Testosterone [cytosol]. Testosterone Transport, no gene assigned. MetaNetX MNXR104959.
- Myristic acid [extracellular space] ⇌ Myristic acid [cytosol]. Tetradecanoate (Transport), encoded by SLC27A2. MetaNetX MNXR99092.
- L-Tyrosine [extracellular space] ⇌ L-Tyrosine [cytosol]. L-Tyrosine Transport, encoded by SLC16A10. MetaNetX MNXR105002.
- H2O [extracellular space] + Urea [extracellular space] ⇌ H2O [cytosol] + Urea [cytosol]. "Urea, Water Symport", encoded by SLC5A1. MetaNetX MNXR105156.
- Urea [extracellular space] ⇌ Urea [cytosol]. Urea Transport via Facilitate Diffusion, encoded by SLC5A1. MetaNetX MNXR105156.
- Uridine [extracellular space] ⇌ Uridine [cytosol]. Uridine Faciliated Transport in Cytosol, encoded by SLC29A2 or SLC29A1. MetaNetX MNXR105165.
- "7-a,27-Dihydroxycholesterol" [cytosol] ⇌ "7-a,27-Dihydroxycholesterol" [extracellular space]. 27 Trihydroxy Cholesterol Transport, no gene assigned. MetaNetX MNXR105241.
- Orotic acid [extracellular space] ⇌ Orotic acid [cytosol]. Postulated Transport Reaction, no gene assigned. MetaNetX MNXR102230.
- Hydrogen sulfide [cytosol] ⇌ Hydrogen sulfide [extracellular space]. Free Diffusion, no gene assigned. MetaNetX MNXR105404.
- Sodium [extracellular space] + Pantothenic acid [extracellular space] ⇌ Sodium [cytosol] + Pantothenic acid [cytosol]. Active Transport, no gene assigned.
- Xanthurenic acid [cytosol] ⇌ Xanthurenic acid [extracellular space]. Transport Reaction, no gene assigned. MetaNetX MNXR105432.
- ATP [cytosol] ⇌ ATP [extracellular space]. ATP Exporter (ATP-E) Tcdb:9.A.6.1.1, no gene assigned. MetaNetX MNXR96140.
- Formaldehyde [extracellular space] ⇌ Formaldehyde [cytosol]. Free Diffusion, no gene assigned. MetaNetX MNXR99238.
- Phosphate [cytosol] → Phosphate [extracellular space]. Facilitated Diffusion (EC 4.2.1.1), no gene assigned.
- 2 Sodium [extracellular space] + myo-Inositol [extracellular space] ⇌ 2 Sodium [cytosol] + myo-Inositol [cytosol]. Inositol Transport via Sodium Symport, encoded by SLC5A11. MetaNetX MNXR100847.
- 2 Sodium [extracellular space] + Adenosine [extracellular space] → 2 Sodium [cytosol] + Adenosine [cytosol]. Adenosine Transport (1:2 Na/Adn Symport), encoded by SLC28A3.
- L-Aspartic acid [cytosol] → L-Aspartic acid [extracellular space]. Diffusion of Aspartate into Blood, no gene assigned. MetaNetX MNXR96107.
- Fe3+ [cytosol] → Fe3+ [extracellular space]. Transport of Ferrous Iron into Blood, encoded by SLC40A1.
- H2O + Flavin Mononucleotide → Phosphate + Riboflavin in the extracellular space. "Acid Phosphatase (FMN), Extracellular", encoded by ACP1 or ACP1 or ACP1 or ALPI.
- Glycerol [extracellular space] ⇌ Glycerol [cytosol]. Difussion of Glycerol Accross the Brush Border Membrane, no gene assigned.
- QH2 [cytosol] ⇌ QH2 [extracellular space]. Transport of Ubiquinol into Lymph, no gene assigned. MetaNetX MNXR103390.
- 5'-Methylthioadenosine [extracellular space] ⇌ 5'-Methylthioadenosine [cytosol]. Transport of 5-S-Methyl-5-Thioadenosine, no gene assigned. MetaNetX MNXR95087.
- Phosphorylcholine [extracellular space] ⇌ Phosphorylcholine [cytosol]. Transport of Choline Phosphate, no gene assigned.
- L-Cystathionine [extracellular space] ⇌ L-Cystathionine [cytosol]. Transport of Cystine, no gene assigned.
- O-Phosphoethanolamine [extracellular space] ⇌ O-Phosphoethanolamine [cytosol]. Transport of Ethanolamine Phosphate, no gene assigned.
- Fumaric acid [extracellular space] ⇌ Fumaric acid [cytosol]. Transport of Fumarate, no gene assigned. MetaNetX MNXR99715.
- Glycerophosphocholine [extracellular space] ⇌ Glycerophosphocholine [cytosol]. Transport of Glycerophosphocholine, no gene assigned. MetaNetX MNXR2436.
- (2R)-2-Hydroxy-3-(phosphonatooxy)propanoate [extracellular space] ⇌ (2R)-2-Hydroxy-3-(phosphonatooxy)propanoate [cytosol]. Transport of 3-Phospho-D-Glycerate, no gene assigned.
- Uridine diphosphate glucuronic acid [extracellular space] ⇌ Uridine diphosphate glucuronic acid [cytosol]. Transport of UDP-Glucuronate, no gene assigned.
- Inosinic acid [extracellular space] ⇌ Inosinic acid [cytosol]. Transport of IMP, no gene assigned.
- Orotidylic acid [extracellular space] ⇌ Orotidylic acid [cytosol]. Transport of Orotidylic Acid, no gene assigned.
- ATP [cytosol] + CoA [cytosol] + Arachidonic acid [extracellular space] → AMP [cytosol] + Pyrophosphate [cytosol] + Arachidonyl-CoA [cytosol]. Arachidonate (N-C18:1) Transport by FATP, encoded by SLC27A1 or SLC27A4.
- NADH + CO2 + Ammonia + "5,10-Methylene-THF" → NAD + Glycine + Tetrahydrofolic acid in the mitochondrion. Glycine Synthase (Ec 2.1.2.10), encoded by AMT.
- Argininosuccinic acid [cytosol] → Argininosuccinic acid [extracellular space]. Transport of L-Arginosuccinic Acid, no gene assigned.
- Sodium [cytosol] + L-Acetylcarnitine [cytosol] ⇌ Sodium [extracellular space] + L-Acetylcarnitine [extracellular space]. Transport of O-Acetylcarnitine, encoded by SLC22A5.
- Hydroxypropionic acid [cytosol] ⇌ Hydroxypropionic acid [extracellular space]. Transpot of 3-Hydroxypropionate, no gene assigned.
- Sodium [cytosol] + Dihydrouracil [cytosol] ⇌ Sodium [extracellular space] + Dihydrouracil [extracellular space]. "Transport of 5, 6-Dihydrouracil, Sodium Symport ", no gene assigned.
- Acetyl-L-Lysine [cytosol] ⇌ Acetyl-L-Lysine [extracellular space]. "Transport of Acetyl-Lysine, Extracellular", no gene assigned.
- S-Adenosylmethionine [cytosol] ⇌ S-Adenosylmethionine [extracellular space]. "Transport of S-Adenosyl-L-Methionine, Paracellular Transport", encoded by SLC25A26 or SLC25A26 or SLC25A26.
- Anandamide [cytosol] ⇌ Anandamide [extracellular space]. "Transport of Anandamide, Diffusion", no gene assigned.
- N-Acetyl-L-Asparagine [cytosol] ⇌ N-Acetyl-L-Asparagine [extracellular space]. Transport of N-Acetyl-L-Asparagine, no gene assigned.
- Cortisone [cytosol] ⇌ Cortisone [extracellular space]. Extracellular Transport of Cortisone, no gene assigned.
- Glyceric acid [cytosol] ⇌ Glyceric acid [extracellular space]. "Transport of D-Glycerate, Diffusion", no gene assigned.
- Propionylcarnitine [cytosol] ⇌ Propionylcarnitine [extracellular space]. "Transport of O-Propanoylcarnitine, Sodium Symport", no gene assigned.
- Hexanoyl-CoA [cytosol] ⇌ Hexanoyl-CoA [extracellular space]. "Transport of Hexanoate, Cytosol", no gene assigned.
- Linoleyl carnitine [cytosol] ⇌ Linoleyl carnitine [extracellular space]. "Transport of Linoleyl Carnitine, Diffusion", no gene assigned.
- Sodium [cytosol] + Linoleyl carnitine [cytosol] ⇌ Sodium [extracellular space] + Linoleyl carnitine [extracellular space]. "Transport of Linoleyl Carnitine, Sodium Symport", no gene assigned.
- Mevalonic acid [cytosol] ⇌ Mevalonic acid [extracellular space]. Transport of (R)-Mevalonate, no gene assigned.
- Phenylacetic acid [cytosol] ⇌ Phenylacetic acid [extracellular space]. Transport of Phenylacetate by Diffusion, no gene assigned.
- 9E-Tetradecenoic Acid (N-C14:1) [cytosol] ⇌ 9E-Tetradecenoic Acid (N-C14:1) [extracellular space]. "Transport of Tetradecenoate (N-C14:1), Diffusion", no gene assigned.
- Trehalose [extracellular space] ⇌ Trehalose [cytosol]. "Transport of Trehalose, Reversible", no gene assigned.
- Maltotetraose [extracellular space] ⇌ Maltotetraose [cytosol]. "Transport of Maltotetraose, Reversible", no gene assigned.
- Glycylproline [cytosol] ⇌ Glycylproline [extracellular space]. Transport of Glycylproline, no gene assigned.
- L-Prolinylglycine [cytosol] ⇌ L-Prolinylglycine [extracellular space]. Transport of Prolylglycine, no gene assigned.
- O-Octadecanoyl-R-Carnitine [extracellular space] ⇌ O-Octadecanoyl-R-Carnitine [cytosol]. Transport of O-Octadecanoyl-R-Carnitine, no gene assigned.
- Hexanoate (N-C6:0) [cytosol] ⇌ Hexanoate (N-C6:0) [extracellular space]. "Transport of Hexanoate (N-C6:0), Extracellular", no gene assigned.
- Erucic acid [cytosol] ⇌ Erucic acid [extracellular space]. Ce2512Te, no gene assigned.
- F1Alpha [extracellular space] ⇌ F1Alpha [compartment l]. "Transport of F1Alpha, Lysosomal", no gene assigned.
- CO2 [extracellular space] ⇌ CO2 [cytosol]. CO2 Transporter via Diffusion, no gene assigned. MetaNetX MNXR96810.
- H2O [extracellular space] ⇌ H2O [cytosol]. H2O Transport via Diffusion, no gene assigned. MetaNetX MNXR98641.
- Oxygen [extracellular space] ⇌ Oxygen [cytosol]. O2 Transport (Diffusion), no gene assigned. MetaNetX MNXR102090.
- Ammonia [extracellular space] ⇌ Ammonia [cytosol]. Transport of Ammonium ion (EC 3.2.1.18), no gene assigned. MetaNetX MNXR82602.
- 3 Sodium [extracellular space] + Phosphate [extracellular space] ⇌ Phosphate [cytosol] + 3 Sodium [cytosol]. Phosphate Transport In/Out via Three Na+ Symporter, encoded by SLC17A4 or SLC17A3 or SLC17A2 or SLC17A1 or SLC34A1 or SLC34A2. MetaNetX MNXR102874.
- Ethanol [extracellular space] ⇌ Ethanol [cytosol]. Ethanol Reversible Transport, no gene assigned. MetaNetX MNXR97980.
- Acetaldehyde [extracellular space] ⇌ Acetaldehyde [cytosol]. Acetaldehyde Reversible Transport, no gene assigned. MetaNetX MNXR95212.
- 2-Hydroxy-Isovalerate [cytosol] ⇌ 2-Hydroxy-Isovalerate [extracellular space]. Transport of 2-Hydroxy-Isovalerate, no gene assigned.
- 1-Methylhistamine [cytosol] ⇌ 1-Methylhistamine [extracellular space]. Facilitated Diffusion Through Uniport Oct1 into Extracellular Space, encoded by SLC22A3.
- Dihydrobiopterin [extracellular space] ⇌ Dihydrobiopterin [cytosol]. Transport by Ent1/Ent2 into Extracellular Space, encoded by SLC29A2 or SLC29A1.
- S-Adenosylmethioninamine [cytosol] ⇌ S-Adenosylmethioninamine [extracellular space]. Assumed Passive Diffusion into Extracellular Space, no gene assigned.
- Gluconic acid [cytosol] ⇌ Gluconic acid [extracellular space]. Assumed Passive Diffusion into Extracellular Space, no gene assigned.
- Sphingosine [cytosol] ⇌ Sphingosine [extracellular space]. Passive Diffusion into Extracellular Space, no gene assigned.
- "Fructose 1,6-bisphosphate" [cytosol] ⇌ "Fructose 1,6-bisphosphate" [extracellular space]. Transport to Extracellular Space, no gene assigned.
- "1,2-Dehydrosalsolinol" [cytosol] ⇌ "1,2-Dehydrosalsolinol" [extracellular space]. "Transport of 6, 7-Dihydroxy-1, 2, 3, 4-Tetrahydroisoquinoline", no gene assigned.
- Ganglioside Gm1 [extracellular space] → Ganglioside Gm1 [compartment l]. Ganglioside Gm1 Endocytosis, no gene assigned.
- Butyric acid [extracellular space] ⇌ Butyric acid [cytosol]. HMR_0155, encoded by SLC27A6 or FABP3 or SLC27A1 or CD36 or SLC27A3 or FABP2 or FABP1 or FABP7 or FABP5 or SLC27A4 or FABP6 or FABP4 or FABP12 or FABP9.
- Caproate (6:0) [extracellular space] ⇌ Caproate (6:0) [cytosol]. HMR_0167, encoded by SLC27A6 or FABP3 or SLC27A1 or CD36 or SLC27A3 or FABP2 or FABP1 or FABP7 or FABP5 or SLC27A4 or FABP6 or FABP4 or FABP12 or FABP9.
- L-Dopa [extracellular space] ⇌ L-Dopa [cytosol]. "3, 4-Dihydroxy-L-Phenylalanine Transport", encoded by SLC16A10. MetaNetX MNXR94838.
- 5-Methyltetrahydrofolic acid [extracellular space] ⇌ 5-Methyltetrahydrofolic acid [cytosol]. 5-Methyltetrahydrofolate Transport via Receptor Binding And Protolysis, encoded by FOLR1 or FOLR1 or FOLR1 or FOLR1 or FOLR3 or FOLR1 or FOLR1. MetaNetX MNXR95088.
- Adenosine [extracellular space] ⇌ Adenosine [cytosol]. Adenosine Faciliated Transport in Cytosol, encoded by SLC29A2 or SLC29A1. MetaNetX MNXR95460.
- Sodium [extracellular space] + L-Arginine [extracellular space] → Sodium [cytosol] + L-Arginine [cytosol]. L-Arginine Transport in via Sodium Symport, encoded by SLC6A14. MetaNetX MNXR95955.
- L-Arginine [extracellular space] ⇌ L-Arginine [cytosol]. L-Arginine Transport via Diffusion, encoded by SLC7A1 or SLC7A2 or SLC7A3.
- Sodium [extracellular space] + Ascorbic acid [extracellular space] ⇌ Sodium [cytosol] + Ascorbic acid [cytosol]. L-Ascorbate Transport via Proton Symport, encoded by SLC23A2 or SLC23A1 or SLC23A2 or SLC23A1. MetaNetX MNXR96049.
- Ascorbic acid [extracellular space] ⇌ Ascorbic acid [cytosol]. L-Ascorbate Transport via Facilitated Diffusion, no gene assigned. MetaNetX MNXR96048.
- Sodium [extracellular space] + Choline [extracellular space] ⇌ Sodium [cytosol] + Choline [cytosol]. "Choline, Sodium Symport", encoded by SLC5A7. MetaNetX MNXR96707.
- Carbon monoxide [cytosol] ⇌ Carbon monoxide [extracellular space]. Transporter of Carbon Monoxide via Diffusion, no gene assigned. MetaNetX MNXR96863.
- Ceramide 1-Phosphate [cytosol] ⇌ Ceramide 1-Phosphate [extracellular space]. Crmp Hs Transport, no gene assigned. MetaNetX MNXR96892.
- Diglyceride [extracellular space] ⇌ Diglyceride [cytosol]. Diacylglycerol Transport, no gene assigned. MetaNetX MNXR97133.
- Dehydroascorbic acid [extracellular space] ⇌ Dehydroascorbic acid [cytosol]. Dehydroascorbate Transport (Uniport), encoded by SLC2A3 or SLC2A1 or SLC2A4. MetaNetX MNXR97356.
- Deoxyinosine [extracellular space] ⇌ Deoxyinosine [cytosol]. Deoxyinosine Transport via Diffusion, encoded by SLC29A2. MetaNetX MNXR97466.
- Estradiol [extracellular space] ⇌ Estradiol [cytosol]. Transport of Estradiol, no gene assigned. MetaNetX MNXR97955.